One subsystem of Gallimonas_sp944367465_corn_gapFilled_adapted (ParkinsonLab/Chicken_microbiome), a genome-scale metabolic model of an organism or community that the file does not name: 9 reactions and 2 genes.

reaction | equation | compartment | EC | gene rule | PMID
alpha-D-Glucose 1-phosphate 1,6-phosphomutase | Glucose-1-phosphate <-> D-glucose-6-phosphate | cytosol | 5.4.2.2, 2.7.5.1 | k141_796_343_1857 | -
D-glucose-6-phosphate aldose-ketose-isomerase | D-glucose-6-phosphate <-> D-fructose-6-phosphate | cytosol | 5.3.1.9 | k141_1037_1611_328 | -
beta-D-Glucose 6-phosphate ketol-isomerase | beta-D-Glucose 6-phosphate <-> D-fructose-6-phosphate | cytosol | 5.3.1.9 | k141_1037_1611_328 | -
alpha-D-Glucose 6-phosphate ketol-isomerase | D-glucose-6-phosphate <-> beta-D-Glucose 6-phosphate | cytosol | 5.3.1.9 | k141_1037_1611_328 | -
alpha-D-glucose 1,6-phosphomutase | Glucose-1-phosphate <-> beta-D-Glucose 6-phosphate | cytosol | 5.4.2.2, 2.7.5.1 | k141_796_343_1857 | -
D-Ribose 1,5-phosphomutase | Ribose 1-phosphate <-> ribose-5-phosphate | cytosol | 5.4.2.2, 2.7.5.1 | k141_796_343_1857 | -
alpha-D-Hexose 1-phosphate 1,6-phosphomutase | alpha-D-Hexose 1-phosphate <-> alpha-D-Hexose 6-phosphate | cytosol | 5.4.2.2, 2.7.5.1 | k141_796_343_1857 | -
D-Ribose 1,5-phosphomutase | Ribose 1-phosphate <-> alpha-D-Ribose 5-phosphate | cytosol | 5.4.2.2, 2.7.5.1 | k141_796_343_1857 | -
alpha-D-Glucose 6-phosphate ketol-isomerase | 6-O-phosphonato-alpha-D-glucopyranose <-> 6-O-phosphonato-beta-D-fructofuranose | cytosol | 5.3.1.9 | k141_1037_1611_328 | -

Subsystem: sucrose degradation IV (sucrose phosphorylase)